One subsystem of Generated by homology with MetaCyc database (JunGeng/Microbiota-D3), a genome-scale metabolic model of Coprobacillus cateniformis: 9 reactions and 11 genes.

1. 2,3-bisphosphoglycerate-independent phosphoglycerate mutase;2,3-bisphosphoglycerate-dependent phosphoglycerate mutase;cofactor-independent phosphoglycerate mutase, EC 5.4.2.12
   2-phospho-D-glycerate ⇌ 3-phospho-D-glycerate  (system)
   Genes: gpmI

2. phosphoglycerate kinase;3-phosphoglycerate kinase, EC 2.7.2.3
   ATP + 3-phospho-D-glycerate ⇌ ADP + 3-phospho-D-glyceroyl-phosphate  (system)
   Genes: HMPREF0273_RS0113130

3. glyceraldehyde-3-phosphate dehydrogenase;NAD-dependent glyceraldehyde-3-phosphate dehydrogenase;NAD+-dependent glyceraldehyde-3-phosphate dehydrogenase;glyceraldehyde 3-phosphate dehydrogenase, EC 1.2.1.12
   D-glyceraldehyde 3-phosphate + NAD+ + phosphate ⇌ 3-phospho-D-glyceroyl-phosphate + NADH + H+  (system)
   Genes: gap

4. enolase;phosphoglycerate enolase;phosphopyruvate hydratase, EC 4.2.1.11
   2-phospho-D-glycerate ⇌ phosphoenolpyruvate + H2O  (system)
   Genes: eno or eno

5. pyruvate kinase, EC 2.7.1.40
   ADP + phosphoenolpyruvate + H+ → ATP + pyruvate  (system)
   Genes: pyk

6. phosphohexose isomerase;phosphoglucose isomerase;glucose-6-phosphate isomerase;Glucose-6-phosphate isomerase;glucose 6-phosphate isomerase, EC 5.3.1.9
   D-glucose-6-phosphate ⇌ beta-D-fructofuranose 6-phosphate  (system)
   Genes: HMPREF0273_RS0113305 or WP_054325396.1

7. 6-phosphofructokinase;6-phosphofructose kinase, EC 2.7.1.11
   ATP + beta-D-fructofuranose 6-phosphate → ADP + beta-D-fructose 1,6-bisphosphate + H+  (system)
   Genes: pfkA or WP_117768884.1

8. fructose-bisphosphate aldolase;fructose-1,6-bisphosphate aldolase;D-fructose-1,6-bisphosphate D-glyceraldehyde-3-phosphate-lyase (glycerone-phosphate-forming);fructose bisphosphate aldolase;D-fructose 1,6-bisphosphate aldolase, EC 4.1.2.13
   beta-D-fructose 1,6-bisphosphate ⇌ glycerone phosphate + D-glyceraldehyde 3-phosphate  (system)
   Genes: fba

9. triose phosphate isomerase;D-glyceraldehyde-3-phosphate aldose-ketose-isomerase;triosephosphate isomerase;triose-phosphate isomerase, EC 5.3.1.1
   D-glyceraldehyde 3-phosphate ⇌ glycerone phosphate  (system)
   Genes: tpiA

Subsystem: glycolysis I (from glucose 6-phosphate)